A KEGG organism pathway
Organism: Pseudarthrobacter sp. Fe7 (Prokaryotes > Bacteria > Actinomycetota > Pseudarthrobacter)
Genes are placed on KEGG's reference pathway by orthology. The organism may not use every step.
Only part of this genome's gene assignments is listed here.

Genes
  rplA (NG819_09350): large subunit ribosomal protein L1 [K02863]
  rplJ (NG819_09365): large subunit ribosomal protein L10 [K02864]
  rplN (NG819_09500): 50S ribosomal protein L14 [K02874]
  rplO (NG819_09540): large subunit ribosomal protein L15 [K02876]
  rplQ (NG819_09605): large subunit ribosomal protein L17 [K02879]
  rplV (NG819_09475): large subunit ribosomal protein L22 [K02890]
  rplW (NG819_09460): large subunit ribosomal protein L23 [K02892]
  rpmD (NG819_09535): large subunit ribosomal protein L30 [K02907]
  rpmF (NG819_11800): large subunit ribosomal protein L32 [K02911]
  rpmH (NG819_03450): large subunit ribosomal protein L34 [K02914]
  rpmI (NG819_17485): large subunit ribosomal protein L35 [K02916]
  rplE (NG819_09510): large subunit ribosomal protein L5 [K02931]
  rpsA (NG819_14085): 30S ribosomal protein S1 [K02945]
  rpsK (NG819_09595): small subunit ribosomal protein S11 [K02948]
  rpsM (NG819_09590): small subunit ribosomal protein S13 [K02952]
  rpsN (NG819_04465): small subunit ribosomal protein S14 [K02954]
  rpsO (NG819_17705): small subunit ribosomal protein S15 [K02956]
  rpsP (NG819_11890): small subunit ribosomal protein S16 [K02959]
  rpsQ (NG819_09495): small subunit ribosomal protein S17 [K02961]
  rpsR (NG819_03685): small subunit ribosomal protein S18 [K02963]
  rpsE (NG819_09530): small subunit ribosomal protein S5 [K02988]
  rpsH (NG819_09515): 30S ribosomal protein S8 [K02994]

This pathway is Ribosome - Pseudarthrobacter sp. Fe7.
KEGG pathway psfe03010
Class: Genetic Information Processing > Translation
